One subsystem of AGORA2 Lactobacillus rhamnosus R0011, a genome-scale metabolic model of Lactobacillus rhamnosus R0011, version 2.01: 22 reactions and 16 genes.
Reactions are grouped by the subsystem they have in other AGORA2 strains.

1. Carbamoyl-Phosphate Synthase (Glutamine-Hydrolysing), EC 6.3.5.5
   2 ATP + L-glutamine + Water + Bicarbonate -> 2 ADP + Carbamoyl phosphate + L-glutamate + 2 proton + hydrogenphosphate  (cytoplasm)
   Genes: 880592.5.577_1.peg or 880592.5.578_4.peg

2. aspartate carbamoyltransferase, EC 2.1.3.2
   L-aspartate + Carbamoyl phosphate -> N-Carbamoyl-L-aspartate + proton + hydrogenphosphate  (cytoplasm)
   Genes: 880592.5.580_5.peg

3. Dihydroorotase, EC 3.5.2.3
   (S)-dihydroorotate + Water <-> N-Carbamoyl-L-aspartate + proton  (cytoplasm)
   Genes: 880592.5.579_6.peg

4. CTP Synthase (Glutamine), EC 6.3.4.2
   ATP + L-glutamine + Water + UTP -> ADP + CTP + L-glutamate + 2 proton + hydrogenphosphate  (cytoplasm)
   Genes: 880592.5.1015_19.peg

5. Fumarate dependent DHORD, EC 1.3.98.1
   (S)-dihydroorotate + Fumarate -> Orotate + Succinate  (cytoplasm)
   Genes: 880592.5.576_9.peg or 880592.5.878_9.peg

6. Orotidine-5-phosphate pyrophosphate phosphoribosyltransferase, EC 2.4.2.10
   Orotate + 5-Phospho-alpha-D-ribose 1-diphosphate -> Orotidine 5-phosphate + Diphosphate  (cytoplasm)
   Genes: 880592.5.574_13.peg

7. Orotidine-5-Phosphate Decarboxylase, EC 4.1.1.23
   proton + Orotidine 5-phosphate -> Carbon dioxide + UMP  (cytoplasm)
   Genes: 880592.5.575_14.peg

8. Uridine Kinase (ATP:Uridine), EC 2.7.1.213, 2.7.1.48
   ATP + Uridine -> ADP + proton + UMP  (cytoplasm)
   Genes: R0011_RS09735 or WP_005711590.1

9. cytidine kinase (dCTP:Cytidine), EC 2.7.1.48
   Cytidine + dCTP -> CMP + dCDP + proton  (cytoplasm)
   Genes: R0011_RS09735

10. cytidine kinase (dUTP:Cytidine), EC 2.7.1.48
   Cytidine + dUTP -> CMP + dUDP + proton  (cytoplasm)
   Genes: R0011_RS09735

11. cytidine kinase (dATP:Cytidine), EC 2.7.1.48
   Cytidine + dATP -> CMP + dADP + proton  (cytoplasm)
   Genes: R0011_RS09735

12. cytidine kinase (dGTP:Cytidine), EC 2.7.1.48
   Cytidine + dGTP -> CMP + dGDP + proton  (cytoplasm)
   Genes: R0011_RS09735

13. cytidine kinase (dTTP:Cytidine), EC 2.7.1.48
   Cytidine + dTTP -> CMP + dTDP + proton  (cytoplasm)
   Genes: R0011_RS09735

14. uridine kinase (GTP:Uridine), EC 2.7.1.48
   GTP + Uridine -> GDP + proton + UMP  (cytoplasm)
   Genes: R0011_RS09735 or WP_005711590.1

15. uridine kinase (ITP:Uridine), EC 2.7.1.48
   ITP(3-) + Uridine -> proton + IDP(3-) + UMP  (cytoplasm)
   Genes: R0011_RS09735 or WP_005711590.1

16. uridine kinase (UTP:Uridine), EC 2.7.1.48
   Uridine + UTP -> proton + UDP + UMP  (cytoplasm)
   Genes: R0011_RS09735

17. uridine kinase (dCTP:Uridine), EC 2.7.1.48
   dCTP + Uridine -> dCDP + proton + UMP  (cytoplasm)
   Genes: R0011_RS09735

18. uridine kinase (dUTP:Uridine), EC 2.7.1.48
   dUTP + Uridine -> dUDP + proton + UMP  (cytoplasm)
   Genes: R0011_RS09735

19. uridine kinase (dATP:Uridine), EC 2.7.1.48
   dATP + Uridine -> dADP + proton + UMP  (cytoplasm)
   Genes: R0011_RS09735

20. uridine kinase (dGTP:Uridine), EC 2.7.1.48
   dGTP + Uridine -> dGDP + proton + UMP  (cytoplasm)
   Genes: R0011_RS09735

21. uridine kinase (dTTP:Uridine), EC 2.7.1.48
   dTTP + Uridine -> dTDP + proton + UMP  (cytoplasm)
   Genes: R0011_RS09735

22. yUMP synthetase, EC 4.2.1.70
   alpha-D-Ribose 5-phosphate + uracil <-> Water + Pseudouridine 5-phosphate  (cytoplasm)
   Genes: (R0011_RS10225 and R0011_RS02780) or (unknown gene and R0011_RS13315 and unknown gene and R0011_RS11155 and unknown gene and R0011_RS10765)

Subsystem: Pyrimidine synthesis